A KEGG organism pathway
Organism: Dietzia sp. DQ12-45-1b (Prokaryotes > Bacteria > Actinomycetota > Dietzia)
Genes are placed on KEGG's reference pathway by orthology. The organism may not use every step.
Only part of this genome's gene assignments is listed here.

Reactions
Acetyl phosphate <=> Acetate. ATP + Acetate <=> ADP + Acetyl phosphate (R00315, EC 2.7.2.1). Catalysed by acetate kinase: GJR88_04482.
Acetyl-CoA => Acetoacetyl-CoA. 2 Acetyl-CoA <=> CoA + Acetoacetyl-CoA (R00238, EC 2.3.1.9). Catalysed by acetyl-CoA C-acetyltransferase: GJR88_01237, GJR88_04632, GJR88_05323.
Pyruvate => Oxaloacetate. ATP + Pyruvate + HCO3- <=> ADP + Orthophosphate + Oxaloacetate (R00344, EC 6.4.1.1). Catalysed by pyruvate carboxylase: GJR88_00611.
Ethanol <=> Acetaldehyde. Ethanol + NADP+ <=> Acetaldehyde + NADPH + H+ (R00746, EC 1.1.1.2). Catalysed by alcohol dehydrogenase (NADP+): GJR88_00176.

Name of this pathway: Pyruvate metabolism - Dietzia sp. DQ12-45-1b
KEGG pathway did00620
Class: Metabolism > Carbohydrate metabolism

Modules complete in this genome
Phosphate acetyltransferase-acetate kinase pathway, acetyl-CoA => acetate (M00579)
